Pathway: Carbon metabolism - Mannheimia pernigra ZY170218
KEGG pathway mann01200
Organism: Mannheimia pernigra ZY170218 (Prokaryotes > Bacteria > other Gammaproteobacteria > Mannheimia)
Genes are placed on KEGG's reference pathway by orthology. The organism may not use every step.
Only part of this genome's gene assignments is listed here.
Class: Pathway map

Carbon metabolism is the most basic aspect of life. This map presents an overall view of central carbon metabolism, where the number of carbons is shown for each compound denoted by a circle, excluding a cofactor (CoA, CoM, THF, or THMPT) that is replaced by an asterisk. The map contains carbon utilization pathways of glycolysis (map00010), pentose phosphate pathway (map00030), and citrate cycle (map00020), and six known carbon fixation pathways (map00710 and map00720) as well as some pathways of methane metabolism (map00680). The six carbon fixation pathways are: (1) reductive pentose phosphate cycle (Calvin cycle) in plants and cyanobacteria that perform oxygenic photosynthesis, (2) reductive citrate cycle in photosynthetic green sulfur bacteria and some chemolithoautotrophs, (3) 3-hydroxypropionate bi-cycle in photosynthetic green nonsulfur bacteria, two variants of 4-hydroxybutyrate pathways in Crenarchaeota called (4) hydroxypropionate-hydroxybutyrate cycle and (5) dicarboxylate-hydroxybutyrate cycle, and (6) reductive acetyl-CoA pathway in methanogenic bacteria.

Pentose phosphate pathway (Pentose phosphate cycle) (module M00004, complete in this genome)
Step 1: beta-D-Glucose 6-phosphate => D-Glucono-1,5-lactone 6-phosphate. beta-D-Glucose 6-phosphate + NADP+ <=> D-Glucono-1,5-lactone 6-phosphate + NADPH + H+ (R02736, EC 1.1.1.363, 1.1.1.49). Catalysed by glucose-6-phosphate 1-dehydrogenase: GM695_03840. Alternatively: beta-D-Glucose 6-phosphate + NAD+ <=> D-Glucono-1,5-lactone 6-phosphate + NADH + H+ (R10907, EC 1.1.1.363). Catalysed by glucose-6-phosphate 1-dehydrogenase: GM695_03840.
Step 2: D-Glucono-1,5-lactone 6-phosphate => 6-Phospho-D-gluconate. D-Glucono-1,5-lactone 6-phosphate + H2O <=> 6-Phospho-D-gluconate (R02035, EC 3.1.1.31). Catalysed by 6-phosphogluconolactonase: pgl (GM695_03845).
Step 3: 6-Phospho-D-gluconate => D-Ribulose 5-phosphate. 6-Phospho-D-gluconate + NADP+ <=> D-Ribulose 5-phosphate + CO2 + NADPH + H+ (R01528, EC 1.1.1.44). Catalysed by 6-phosphogluconate dehydrogenase: gnd (GM695_03860). Alternatively: 6-Phospho-D-gluconate + NAD+ <=> D-Ribulose 5-phosphate + CO2 + NADH + H+ (R10221, EC 1.1.1.343). Catalysed by 6-phosphogluconate dehydrogenase: gnd.
Step 4: D-Ribulose 5-phosphate <=> D-Xylulose 5-phosphate (R01529, EC 5.1.3.1). Catalysed by ribulose-phosphate 3-epimerase: GM695_03510.
Step 5: From the product of step 3: D-Ribulose 5-phosphate <=> D-Ribose 5-phosphate. D-Ribose 5-phosphate <=> D-Ribulose 5-phosphate (R01056, EC 5.3.1.6). Catalysed by ribose 5-phosphate isomerase A: rpiA (GM695_00450).
Step 6: D-Ribose 5-phosphate + D-Xylulose 5-phosphate <=> Sedoheptulose 7-phosphate + D-Glyceraldehyde 3-phosphate. Sedoheptulose 7-phosphate + D-Glyceraldehyde 3-phosphate <=> D-Ribose 5-phosphate + D-Xylulose 5-phosphate (R01641, EC 2.2.1.1). Catalysed by transketolase: tkt (GM695_09355).
Step 7: Sedoheptulose 7-phosphate + D-Glyceraldehyde 3-phosphate <=> D-Erythrose 4-phosphate + D-Fructose 6-phosphate (R08575, EC 2.2.1.2). Catalysed by transaldolase: tal (GM695_04160).
Step 8: D-Erythrose 4-phosphate + D-Xylulose 5-phosphate <=> D-Fructose 6-phosphate + D-Glyceraldehyde 3-phosphate. D-Fructose 6-phosphate + D-Glyceraldehyde 3-phosphate <=> D-Erythrose 4-phosphate + D-Xylulose 5-phosphate (R01067, EC 2.2.1.1). Catalysed by transketolase: tkt.
Step 9: D-Fructose 6-phosphate <=> alpha-D-Glucose 6-phosphate. alpha-D-Glucose 6-phosphate <=> D-Fructose 6-phosphate (R13199, EC 5.3.1.9). Catalysed by glucose-6-phosphate isomerase: GM695_10220.
Step 10: alpha-D-Glucose 6-phosphate <=> beta-D-Glucose 6-phosphate (R02739, EC 5.3.1.9). Catalysed by glucose-6-phosphate isomerase: GM695_10220.

Citrate cycle (TCA cycle, Krebs cycle) (module M00009, complete in this genome)
Step 1: Acetyl-CoA + Oxaloacetate <=> Citrate. Citrate + CoA <=> Acetyl-CoA + H2O + Oxaloacetate (R00351, EC 2.3.3.1). Catalysed by citrate synthase: GM695_07700.
Step 2: Citrate => Isocitrate. Citrate <=> cis-Aconitate + H2O (R01325, EC 4.2.1.3). Catalysed by aconitate hydratase 2 / 2-methylisocitrate dehydratase: acnB (GM695_07710). Then: Isocitrate <=> cis-Aconitate + H2O (R01900, EC 4.2.1.3). Catalysed by aconitate hydratase 2 / 2-methylisocitrate dehydratase: acnB. Alternatively: Citrate <=> Isocitrate (R01324, EC 4.2.1.3). Catalysed by aconitate hydratase 2 / 2-methylisocitrate dehydratase: acnB.
Step 3: Isocitrate => 2-Oxoglutarate. Isocitrate + NADP+ <=> Oxalosuccinate + NADPH + H+ (R01899, EC 1.1.1.42). Catalysed by isocitrate dehydrogenase: GM695_07705. Then: Oxalosuccinate <=> 2-Oxoglutarate + CO2 (R00268, EC 1.1.1.42). Catalysed by isocitrate dehydrogenase: GM695_07705. Alternatively: Isocitrate + NADP+ <=> 2-Oxoglutarate + CO2 + NADPH + H+ (R00267, EC 1.1.1.42). Catalysed by isocitrate dehydrogenase: GM695_07705.
Step 4: 2-Oxoglutarate + Enzyme N6-(lipoyl)lysine => [Dihydrolipoyllysine-residue succinyltransferase] S-succinyldihydrolipoyllysine. 2-Oxoglutarate + Thiamin diphosphate <=> 3-Carboxy-1-hydroxypropyl-ThPP + CO2 (R00621, EC 1.2.4.2). Catalysed by 2-oxoglutarate dehydrogenase E1 component: sucA (GM695_06630). Then: 3-Carboxy-1-hydroxypropyl-ThPP + Enzyme N6-(lipoyl)lysine <=> [Dihydrolipoyllysine-residue succinyltransferase] S-succinyldihydrolipoyllysine + Thiamin diphosphate (R03316, EC 1.2.4.2). Catalysed by 2-oxoglutarate dehydrogenase E1 component: sucA. Alternatively: 2-Oxoglutarate + Enzyme N6-(lipoyl)lysine <=> [Dihydrolipoyllysine-residue succinyltransferase] S-succinyldihydrolipoyllysine + CO2 (R01700, EC 1.2.4.2). Catalysed by 2-oxoglutarate dehydrogenase E1 component: sucA.
Step 5: [Dihydrolipoyllysine-residue succinyltransferase] S-succinyldihydrolipoyllysine => Succinyl-CoA + Enzyme N6-(dihydrolipoyl)lysine. Succinyl-CoA + Enzyme N6-(dihydrolipoyl)lysine <=> CoA + [Dihydrolipoyllysine-residue succinyltransferase] S-succinyldihydrolipoyllysine (R02570, EC 2.3.1.61). Catalysed by 2-oxoglutarate dehydrogenase E2 component (dihydrolipoamide succinyltransferase): odhB (GM695_06625).
Step 6: Enzyme N6-(dihydrolipoyl)lysine => Enzyme N6-(lipoyl)lysine. Enzyme N6-(dihydrolipoyl)lysine + NAD+ <=> Enzyme N6-(lipoyl)lysine + NADH + H+ (R07618, EC 1.8.1.4). Catalysed by dihydrolipoyl dehydrogenase: lpdA (GM695_09835).
Step 7: Succinyl-CoA <=> Succinate. ATP + Succinate + CoA <=> ADP + Orthophosphate + Succinyl-CoA (R00405, EC 6.2.1.5). Catalysed by succinyl-CoA synthetase alpha subunit: sucD (GM695_06615); succinyl-CoA synthetase beta subunit: sucC (GM695_06620).
Step 8: Succinate <=> Fumarate. Quinone + Succinate <=> Hydroquinone + Fumarate (R02164, EC 1.3.5.1). Catalysed by succinate dehydrogenase flavoprotein subunit: frdA (GM695_01845); succinate dehydrogenase iron-sulfur subunit: GM695_01840; succinate dehydrogenase subunit C: frdC (GM695_01835); succinate dehydrogenase subunit D: frdD (GM695_01830).
Step 9: Fumarate <=> (S)-Malate. (S)-Malate <=> Fumarate + H2O (R01082, EC 4.2.1.2). Catalysed by fumarate hydratase, class II: fumC (GM695_01755).
Step 10: (S)-Malate <=> Oxaloacetate. (S)-Malate + NAD+ <=> Oxaloacetate + NADH + H+ (R00342, EC 1.1.1.37). Catalysed by malate dehydrogenase: mdh (GM695_10540).

Glycolysis, core module involving three-carbon compounds (module M00002, complete in this genome)
Step 1: Glycerone phosphate <=> D-Glyceraldehyde 3-phosphate. D-Glyceraldehyde 3-phosphate <=> Glycerone phosphate (R01015, EC 5.3.1.1). Catalysed by triosephosphate isomerase (TIM): tpiA (GM695_03560).
Step 2: D-Glyceraldehyde 3-phosphate <=> 3-Phospho-D-glyceroyl phosphate. D-Glyceraldehyde 3-phosphate + Orthophosphate + NAD+ <=> 3-Phospho-D-glyceroyl phosphate + NADH + H+ (R01061, EC 1.2.1.12). Catalysed by glyceraldehyde 3-phosphate dehydrogenase (phosphorylating): gap (GM695_06755).
Step 3: 3-Phospho-D-glyceroyl phosphate <=> 3-Phospho-D-glycerate. ATP + 3-Phospho-D-glycerate <=> ADP + 3-Phospho-D-glyceroyl phosphate (R01512, EC 2.7.2.3). Catalysed by phosphoglycerate kinase: pgk (GM695_05145).
Step 4: 3-Phospho-D-glycerate <=> 2-Phospho-D-glycerate. 2-Phospho-D-glycerate <=> 3-Phospho-D-glycerate (R01518, EC 5.4.2.11). Catalysed by 2,3-bisphosphoglycerate-dependent phosphoglycerate mutase: GM695_08015.
Step 5: 2-Phospho-D-glycerate <=> Phosphoenolpyruvate. 2-Phospho-D-glycerate <=> Phosphoenolpyruvate + H2O (R00658, EC 4.2.1.11). Catalysed by enolase 1/2/3: eno (GM695_09125).
Step 6: Phosphoenolpyruvate => Pyruvate. ATP + Pyruvate <=> ADP + Phosphoenolpyruvate (R00200, EC 2.7.1.40). Catalysed by pyruvate kinase: pyk (GM695_10295).

Serine biosynthesis, glycerate-3P => serine (module M00020, complete in this genome)
Step 1: 3-Phospho-D-glycerate => 3-Phosphonooxypyruvate. 3-Phospho-D-glycerate + NAD+ <=> 3-Phosphonooxypyruvate + NADH + H+ (R01513, EC 1.1.1.95). Catalysed by D-3-phosphoglycerate dehydrogenase / 2-oxoglutarate reductase: serA (GM695_00445).
Step 2: 3-Phosphonooxypyruvate => O-Phospho-L-serine. O-Phospho-L-serine + 2-Oxoglutarate <=> 3-Phosphonooxypyruvate + L-Glutamate (R04173, EC 2.6.1.52). Catalysed by phosphoserine aminotransferase: serC (GM695_07695).
Step 3: O-Phospho-L-serine => L-Serine. O-Phospho-L-serine + H2O <=> L-Serine + Orthophosphate (R00582, EC 3.1.3.3). Catalysed by phosphoserine phosphatase: serB (GM695_10560).

Cysteine biosynthesis, serine => cysteine (module M00021, complete in this genome)
Step 1: L-Serine => O-Acetyl-L-serine. L-Serine + Acetyl-CoA <=> O-Acetyl-L-serine + CoA (R00586, EC 2.3.1.30). Catalysed by serine O-acetyltransferase: cysE (GM695_03665).
Step 2: O-Acetyl-L-serine + Hydrogen sulfide => L-Cysteine. O-Acetyl-L-serine + Hydrogen sulfide <=> L-Cysteine + Acetate (R00897, EC 2.5.1.47). Catalysed by cysteine synthase: cysK (GM695_10105).

Phosphate acetyltransferase-acetate kinase pathway, acetyl-CoA => acetate (module M00579, complete in this genome)
Step 1: Acetyl-CoA <=> Acetyl phosphate. Acetyl-CoA + Orthophosphate <=> CoA + Acetyl phosphate (R00230, EC 2.3.1.8). Catalysed by phosphate acetyltransferase: GM695_07770.
Step 2: Acetyl phosphate <=> Acetate. ATP + Acetate <=> ADP + Acetyl phosphate (R00315, EC 2.7.2.1). Catalysed by acetate kinase: GM695_07765.

Reductive pentose phosphate cycle (Calvin cycle) (module M00165, partly present)
Step 1: CO2 + D-Ribulose 1,5-bisphosphate => 3-Phospho-D-glycerate. Reaction R00024.
Step 2: 3-Phospho-D-glycerate <=> 3-Phospho-D-glyceroyl phosphate. Reaction R01512 (pgk), as in step 3 of module M00002.
Step 3: 3-Phospho-D-glyceroyl phosphate <=> D-Glyceraldehyde 3-phosphate. Reaction R01061 (gap), as in step 2 of module M00002.
Step 4: D-Glyceraldehyde 3-phosphate <=> Glycerone phosphate. Reaction R01015 (tpiA), as in step 1 of module M00002.
Step 5: D-Glyceraldehyde 3-phosphate + Glycerone phosphate <=> D-Fructose 1,6-bisphosphate. D-Fructose 1,6-bisphosphate <=> Glycerone phosphate + D-Glyceraldehyde 3-phosphate (R01068, EC 4.1.2.13). Catalysed by fructose-bisphosphate aldolase, class II: fbaA (GM695_05150).
Step 6: D-Fructose 1,6-bisphosphate => D-Fructose 6-phosphate. D-Fructose 1,6-bisphosphate + H2O <=> D-Fructose 6-phosphate + Orthophosphate (R00762, EC 3.1.3.11). Catalysed by fructose-1,6-bisphosphatase II: glpX (GM695_07805).
Step 7: D-Fructose 6-phosphate + D-Glyceraldehyde 3-phosphate <=> D-Erythrose 4-phosphate + D-Xylulose 5-phosphate. Reaction R01067 (tkt), as in step 8 of module M00004.
Step 8: D-Erythrose 4-phosphate + Glycerone phosphate => Sedoheptulose 1,7-bisphosphate. Sedoheptulose 1,7-bisphosphate <=> Glycerone phosphate + D-Erythrose 4-phosphate (R01829, EC 4.1.2.13). Catalysed by fructose-bisphosphate aldolase, class II: fbaA.
Step 9: From the product of step 7: D-Erythrose 4-phosphate + D-Fructose 6-phosphate <=> Sedoheptulose 7-phosphate + D-Glyceraldehyde 3-phosphate. Reaction R08575 (tal), as in step 7 of module M00004.
Step 10: From the product of step 8: Sedoheptulose 1,7-bisphosphate => Sedoheptulose 7-phosphate. Reaction R01845.
Step 11: Sedoheptulose 7-phosphate + D-Glyceraldehyde 3-phosphate <=> D-Ribose 5-phosphate + D-Xylulose 5-phosphate. Reaction R01641 (tkt), as in step 6 of module M00004.
Step 12: D-Ribose 5-phosphate <=> D-Ribulose 5-phosphate. Reaction R01056 (rpiA), as in step 5 of module M00004.
Step 13: From the product of step 11: D-Xylulose 5-phosphate <=> D-Ribulose 5-phosphate. Reaction R01529 (GM695_03510), as in step 4 of module M00004.
Step 14: D-Ribulose 5-phosphate => D-Ribulose 1,5-bisphosphate. Reaction R01523.

Semi-phosphorylative Entner-Doudoroff pathway, gluconate => glycerate-3P (module M00308, partly present)
Step 1: D-Gluconic acid => 2-Dehydro-3-deoxy-D-gluconate. Reaction R01538.
Step 2: 2-Dehydro-3-deoxy-D-gluconate => 2-Dehydro-3-deoxy-6-phospho-D-gluconate. ATP + 2-Dehydro-3-deoxy-D-gluconate <=> ADP + 2-Dehydro-3-deoxy-6-phospho-D-gluconate (R01541, EC 2.7.1.45). Catalysed by 2-dehydro-3-deoxygluconokinase: GM695_01985.
Step 3: 2-Dehydro-3-deoxy-6-phospho-D-gluconate <=> D-Glyceraldehyde 3-phosphate + Pyruvate (R05605, EC 4.1.2.14). Catalysed by 2-dehydro-3-deoxyphosphogluconate aldolase / (4S)-4-hydroxy-2-oxoglutarate aldolase: eda (GM695_01990).
Step 4: D-Glyceraldehyde 3-phosphate <=> 3-Phospho-D-glyceroyl phosphate. Reaction R01061 (gap), as in step 2 of module M00002.
Step 5: 3-Phospho-D-glyceroyl phosphate <=> 3-Phospho-D-glycerate. Reaction R01512 (pgk), as in step 3 of module M00002.

C4-dicarboxylic acid cycle, phosphoenolpyruvate carboxykinase type (module M00170, partly present)
Step 1: Phosphoenolpyruvate => Oxaloacetate. Orthophosphate + Oxaloacetate <=> H2O + Phosphoenolpyruvate + CO2 (R00345, EC 4.1.1.31). Catalysed by phosphoenolpyruvate carboxylase: GM695_08630.
Step 2: Oxaloacetate <=> L-Aspartate. Reaction R00355.
Step 3: L-Aspartate <=> Oxaloacetate. Reaction R00355.
Step 4: Oxaloacetate => Phosphoenolpyruvate. ATP + Oxaloacetate <=> ADP + Phosphoenolpyruvate + CO2 (R00341, EC 4.1.1.49). Catalysed by phosphoenolpyruvate carboxykinase (ATP): pckA (GM695_06220).

Further reactions
  Acetyl-CoA => Malonyl-CoA. ATP + Acetyl-CoA + HCO3- <=> ADP + Orthophosphate + Malonyl-CoA (R00742, EC 6.4.1.2). Catalysed by acetyl-CoA carboxylase, biotin carboxylase subunit: accC (GM695_01575); acetyl-CoA carboxylase carboxyl transferase subunit alpha: accA (GM695_01335); acetyl-CoA carboxylase carboxyl transferase subunit beta: accD (GM695_06990); acetyl-CoA carboxylase biotin carboxyl carrier protein: GM695_01570.
  D-Fructose 6-phosphate => D-Fructose 1,6-bisphosphate. ATP + D-Fructose 6-phosphate <=> ADP + D-Fructose 1,6-bisphosphate (R00756, EC 2.7.1.11). Catalysed by 6-phosphofructokinase 1: pfkA (GM695_09010).
  Hydrogen peroxide => Oxygen. 2 Hydrogen peroxide <=> Oxygen + 2 H2O (R00009, EC 1.11.1.6). Catalysed by catalase: GM695_03280.
  Glycine => L-Serine. 5,10-Methylenetetrahydrofolate + Glycine + H2O <=> Tetrahydrofolate + L-Serine (R00945, EC 2.1.2.1). Catalysed by glycine hydroxymethyltransferase: GM695_04685.
  Glycine => Ammonia. Glycine + Tetrahydrofolate + NAD+ <=> 5,10-Methylenetetrahydrofolate + Ammonia + CO2 + NADH + H+ (R01221, EC 1.4.1.27). Catalysed by dihydrolipoyl dehydrogenase: lpdA.
  10-Formyltetrahydrofolate => 5,10-Methenyltetrahydrofolate. 5,10-Methenyltetrahydrofolate + H2O <=> 10-Formyltetrahydrofolate + H+ (R01655, EC 3.5.4.9). Catalysed by methylenetetrahydrofolate dehydrogenase (NADP+) / methenyltetrahydrofolate cyclohydrolase: folD (GM695_09490).
  5,10-Methenyltetrahydrofolate => 5,10-Methylenetetrahydrofolate. 5,10-Methylenetetrahydrofolate + NADP+ <=> 5,10-Methenyltetrahydrofolate + NADPH (R01220, EC 1.5.1.5). Catalysed by methylenetetrahydrofolate dehydrogenase (NADP+) / methenyltetrahydrofolate cyclohydrolase: folD.
  5,10-Methylenetetrahydrofolate => 5-Methyltetrahydrofolate. 5-Methyltetrahydrofolate + NAD+ <=> 5,10-Methylenetetrahydrofolate + NADH + H+ (R07168, EC 1.5.1.54). Catalysed by methylenetetrahydrofolate reductase (NADH): metF (GM695_10505).
  3-Oxopropanoate => Acetyl-CoA. 3-Oxopropanoate + CoA + NAD+ <=> Acetyl-CoA + CO2 + NADH + H+ (R00705, EC 1.2.1.18, 1.2.1.27). Catalysed by malonate-semialdehyde dehydrogenase (acetylating) / methylmalonate-semialdehyde dehydrogenase: mmsA (GM695_02935).
  3-Oxopropanoate => Acetyl-CoA. 3-Oxopropanoate + CoA + NADP+ <=> Acetyl-CoA + CO2 + NADPH + H+ (R00706, EC 1.2.1.18). Catalysed by malonate-semialdehyde dehydrogenase (acetylating) / methylmalonate-semialdehyde dehydrogenase: mmsA.
  Dihydrolipoylprotein => Lipoylprotein. Dihydrolipoylprotein + NAD+ <=> Lipoylprotein + NADH + H+ (R03815, EC 1.8.1.4). Catalysed by dihydrolipoyl dehydrogenase: lpdA.
  D-Ribose 5-phosphate <=> 5-Phospho-alpha-D-ribose 1-diphosphate. ATP + D-Ribose 5-phosphate <=> AMP + 5-Phospho-alpha-D-ribose 1-diphosphate (R01049, EC 2.7.6.1). Catalysed by ribose-phosphate pyrophosphokinase: prs (GM695_09855).
  (Z)-But-2-ene-1,2,3-tricarboxylate <=> (2S,3R)-3-Hydroxybutane-1,2,3-tricarboxylate. (2S,3R)-3-Hydroxybutane-1,2,3-tricarboxylate <=> (Z)-But-2-ene-1,2,3-tricarboxylate + H2O (R04425, EC 4.2.1.99). Catalysed by aconitate hydratase 2 / 2-methylisocitrate dehydratase: acnB.
  Pyruvate => Acetyl-CoA. Pyruvate + CoA + NAD+ <=> Acetyl-CoA + CO2 + NADH + H+ (R00209, EC 1.2.1.104). Catalysed by pyruvate dehydrogenase E1 component: aceE (GM695_09845); dihydrolipoyl dehydrogenase: lpdA; pyruvate dehydrogenase E2 component (dihydrolipoyllysine-residue acetyltransferase): aceF (GM695_09840).
  2-Oxoglutarate => Succinyl-CoA. 2-Oxoglutarate + CoA + NAD+ <=> Succinyl-CoA + CO2 + NADH + H+ (R08549, EC 1.2.1.105). Catalysed by 2-oxoglutarate dehydrogenase E1 component: sucA; dihydrolipoyl dehydrogenase: lpdA; 2-oxoglutarate dehydrogenase E2 component (dihydrolipoamide succinyltransferase): odhB.
  alpha-D-Glucose 6-phosphate <=> beta-D-Fructose 6-phosphate (R02740, EC 5.3.1.9). Catalysed by glucose-6-phosphate isomerase: GM695_10220.
  L-Serine => Ammonia + Pyruvate. L-Serine <=> Pyruvate + Ammonia (R00220, EC 4.3.1.19). Catalysed by threonine dehydratase: ilvA (GM695_00460).
  Ammonia => Carbamoyl phosphate. ATP + Ammonia + HCO3- <=> ADP + Carbamoyl phosphate + H2O (R00150, EC 2.7.2.2). Catalysed by carbamate kinase: arcC (GM695_08165).
  Formate => CO2. Formate + NAD+ <=> H+ + CO2 + NADH (R00519, EC 1.17.1.9). Catalysed by formate dehydrogenase major subunit: fdnG (GM695_05225); formate dehydrogenase iron-sulfur subunit: fdxH (GM695_05220); formate dehydrogenase subunit gamma: GM695_05215.
  D-Gluconic acid => 6-Phospho-D-gluconate. ATP + D-Gluconic acid <=> ADP + 6-Phospho-D-gluconate (R01737, EC 2.7.1.12). Catalysed by gluconokinase: idnK (GM695_04310).
  D-Glucono-1,5-lactone => D-Gluconic acid. D-Glucono-1,5-lactone + H2O <=> D-Gluconic acid (R01519, EC 3.1.1.17). Catalysed by gluconolactonase: GM695_02585.

Modules complete in this genome
  Serine biosynthesis, glycerate-3P => serine (M00020)
  Cysteine biosynthesis, serine => cysteine (M00021)
  Citrate cycle, first carbon oxidation, oxaloacetate => 2-oxoglutarate (M00010)
  Citrate cycle, second carbon oxidation, 2-oxoglutarate => oxaloacetate (M00011)
  Glycolysis, core module involving three-carbon compounds (M00002)
  Pentose phosphate pathway (Pentose phosphate cycle) (M00004)
  PRPP biosynthesis, ribose-5P => PRPP (M00005)
  Pentose phosphate pathway, oxidative phase, glucose-6P => ribulose-5P (M00006)
  Pentose phosphate pathway, non-oxidative phase, fructose-6P => ribose-5P (M00007)
  Citrate cycle (TCA cycle, Krebs cycle) (M00009)
  Phosphate acetyltransferase-acetate kinase pathway, acetyl-CoA => acetate (M00579)
  CAM (Crassulacean acid metabolism), dark (M00168)
  Pyruvate oxidation, pyruvate => acetyl-CoA (M00307)
